Vitamin B2 metabolism in Helicobacter pylori Hp P 28b
Subsystem of AGORA2 Helicobacter pylori Hp P 28b, a genome-scale metabolic model of Helicobacter pylori Hp P 28b, version 2.01. It holds 11 reactions and 10 genes.
Reactions are grouped by the subsystem they have in other AGORA2 strains.

1. 3,4-Dihydroxy-2-butanone-4-phosphate synthase, EC 4.1.99.12
   D-ribulose 5-phosphate(2-) => 3,4-dihydroxy-2-butanone 4-phosphate + Formate + H+  (cytoplasm)
   Genes: 992114.3.854_6.peg

2. riboflavin synthase, EC 2.5.1.9
   4-(1-D-Ribitylamino)-5-aminouracil + 3,4-dihydroxy-2-butanone 4-phosphate => 6,7-Dimethyl-8-(1-D-ribityl)lumazine + 2 H2O + phosphate  (cytoplasm)
   Genes: 992114.3.1622_8.peg

3. riboflavin synthase, EC 2.5.1.9
   2 6,7-Dimethyl-8-(1-D-ribityl)lumazine => 4-(1-D-Ribitylamino)-5-aminouracil + Riboflavin  (cytoplasm)
   Genes: 992114.3.1602_10.peg

4. Riboflavin Kinase, EC 2.7.1.26
   ATP + Riboflavin => ADP + FMN + H+  (cytoplasm)
   Genes: 992114.3.356_17_19.peg

5. FMN Adenylyltransferase, EC 2.7.7.2
   ATP + FMN + H+ => FAD + Diphosphate  (cytoplasm)
   Genes: 992114.3.356_17_19.peg

6. diaminohydroxyphosphoribosylaminopryrimidine deaminase (25drapp), EC 3.5.4.26
   2,5-Diamino-6-(ribosylamino)-4-(3H)-pyrimidinone 5-phosphate + H2O + H+ => 5-Amino-6-(5-phosphoribosylamino)uracil + Ammonium  (cytoplasm)
   Genes: 992114.3.1429_2_5.peg

7. 5-amino-6-(5-phosphoribosylamino)uracil reductase, EC 1.1.1.193
   5-Amino-6-(5-phosphoribosylamino)uracil + H+ + NADPH => 5-Amino-6-(5-phosphoribitylamino)uracil + NADP+  (cytoplasm)
   Genes: 992114.3.1429_2_5.peg

8. Ferroxidase, EC 1.16.3.1
   4 Fe2+ + 4 H+ + O2 => 4 Fe3+ + 2 H2O  (cytoplasm)
   Genes: AYS38_RS01170

9. GTP cyclohydrolase II, EC 3.5.4.25
   GTP + 3 H2O => 2,5-Diamino-6-hydroxy-4-(5-phosphoribosylamino)-pyrimidine + Formate + 2 H+ + Diphosphate  (cytoplasm)
   Genes: 992114.3."851.peg or 992114.3.854_6".peg

10. diaminohydroxyphosphoribosylaminopyrimidine deaminase, EC 3.5.4.26
   2,5-Diamino-6-hydroxy-4-(5-phosphoribosylamino)-pyrimidine + H2O + H+ => 5-Amino-6-(5-phosphoribosylamino)uracil + Ammonium  (cytoplasm)
   Genes: AYS38_RS06825 and AYS38_RS06825

11. GTP diphosphokinase, EC 2.7.6.5
   ATP + GTP => AMP + Guanosine 3-diphosphate 5-triphosphate + H+  (cytoplasm)
   Genes: AYS38_RS03980